Cardiolipin Biosynthesis CL(i-16:0/17:0/i-18:0/24:0) (SMP0237961)

Organism: Homo sapiens
Category: Metabolite Pathway / Metabolic

Summary:
Cardiolipin (CL) is an important component of the inner mitochondrial membrane where it constitutes about 20% of the total lipid composition. It is essential for the optimal function of numerous enzymes that are involved in mitochondrial energy metabolism (Wikipedia). Cardiolipin biosynthesis occurs mainly in the mitochondria, but there also exists an alternative synthesis route for CDP-diacylglycerol that takes place in the endoplasmic reticulum. This second route may supplement this pathway. All membrane-localized enzymes are coloured dark green in the image. First, dihydroxyacetone phosphate (or glycerone phosphate) from glycolysis is used by the cytosolic enzyme glycerol-3-phosphate dehydrogenase [NAD(+)] to synthesize sn-glycerol 3-phosphate. Second, the mitochondrial outer membrane enzyme glycerol-3-phosphate acyltransferase esterifies an acyl-group to the sn-1 position of sn-glycerol 3-phosphate to form 1-acyl-sn-glycerol 3-phosphate (lysophosphatidic acid or LPA). Third, the enzyme 1-acyl-sn-glycerol-3-phosphate acyltransferase converts LPA into phosphatidic acid (PA or 1,2-diacyl-sn-glycerol 3-phosphate) by esterifying an acyl-group to the sn-2 position of the glycerol backbone. PA is then transferred to the inner mitochondrial membrane to continue cardiolipin synthesis. Fourth, magnesium-dependent phosphatidate cytidylyltransferase catalyzes the conversion of PA into CDP-diacylglycerol. Fifth, CDP-diacylglycerol--glycerol-3-phosphate 3-phosphatidyltransferase synthesizes phosphatidylglycerophosphate (PGP). Sixth, phosphatidylglycerophosphatase and protein-tyrosine phosphatase dephosphorylates PGP to form phosphatidylglycerol (PG). Last, cardiolipin synthase catalyzes the synthesis of cardiolipin by transferring a phosphatidyl group from a second CDP-diacylglycerol to PG. It requires a divalent metal cation cofactor.

Reactions among these elements:
1. Dihydroxyacetone phosphate + NADH => Glycerol 3-phosphate + NAD; catalysed by Glycerol-3-phosphate dehydrogenase [NAD(+)], cytoplasmic (GPD1)

Proteins:
Glycerol-3-phosphate dehydrogenase [NAD(+)], cytoplasmic (GPD1, P21695); 1-Acyl-sn-glycerol-3-phosphate acyltransferase epsilon (AGPAT5, Q9NUQ2); Phosphatidate cytidylyltransferase 2 (CDS2, O95674); CDP-diacylglycerol--glycerol-3-phosphate 3-phosphatidyltransferase, mitochondrial (PGS1, Q32NB8); Phosphatidylglycerophosphatase and protein-tyrosine phosphatase 1 (PTPMT1, Q8WUK0); Cardiolipin synthase (CRLS1, Q9UJA2); Glycerol-3-phosphate acyltransferase

Genes in the diagram:
GPAM

Metabolites:
Coenzyme A; Cytidine monophosphate; Cytidine triphosphate; Dihydroxyacetone phosphate; Glycerol 3-phosphate; Heptadecanoyl-CoA; Hydrogen Ion; Isohexadecanoyl-CoA; NAD; NADH; PG(16:0/16:0); Phosphate; Pyrophosphate; Water

References:
PMID 16678169, PMID 21173190, PMID 22409430, PMID 18238778, PMID 24549054, PMID 7772607, PMID 14702039, PMID 17974005